Lreu_ca_gp_0531 (Lactobacillus_reuteri_MM41A_GEM): Valine, leucine, and isoleucine metabolism
Organism: Limosilactobacillus reuteri
7 reactions and 1 gene.
The model file names no subsystems; reactions are grouped by the subsystem or pathway that their identifiers have in BiGG, VMH, KEGG or MetaCyc, so a group may be only a fragment of its pathway.

reaction | equation | compartment | EC | gene rule | PMID
2-aceto-2-hydroxybutanoate synthase | 2-Oxobutanoate + H+ + Pyruvate → (S)-2-Aceto-2-hydroxybutanoate + CO2 | cytosol | 2.2.1.6 | G_MBLCLPDI_00138 | -
Ketol-acid reductoisomerase (2-Acetolactate) | (S)-2-Aceto-2-hydroxybutanoate + H+ + Nicotinamide adenine dinucleotide phosphate - reduced ⇌ (R)-2,3-Dihydroxy-3-methylpentanoate + Nicotinamide adenine dinucleotide phosphate | cytosol | 1.1.1.86 | - | -
Dihydroxy-acid dehydratase (2,3-dihydroxy-3-methylpentanoate) | (R)-2,3-Dihydroxy-3-methylpentanoate → (S)-3-Methyl-2-oxopentanoate + H2O | cytosol | 4.2.1.9 | - | -
Isoleucine transaminase | 2-Oxoglutarate + L-Isoleucine ⇌ (S)-3-Methyl-2-oxopentanoate + L-Glutamate | cytosol | 2.6.1.42 | - | -
Leucine transaminase | 2-Oxoglutarate + L-Leucine ⇌ 4-Methyl-2-oxopentanoate + L-Glutamate | cytosol | 2.6.1.42, 2.6.1.6, 2.6.1.67 | - | -
Valine transaminase | 2-Oxoglutarate + L-Valine ⇌ 3-Methyl-2-oxobutanoate + L-Glutamate | cytosol | 2.6.1.42, 2.6.1.6 | - | -
Acetolactate synthase | H+ + 2 Pyruvate → (S)-2-Acetolactate + CO2 | cytosol | 2.2.1.6 | G_MBLCLPDI_00138 | -